A KEGG organism pathway
Organism: Thermoanaerobacter sp. X513 (Prokaryotes > Bacteria > Clostridia > Thermoanaerobacter)
Derived from the reference map by orthology, which does not show that the pathway is active here.

[Genes]
- Thet_2030: preprotein translocase, SecY subunit [K03076]
- Thet_2063: preprotein translocase, SecE subunit [K03073]
- Thet_1595: preprotein translocase, SecG subunit [K03075]
- Thet_1440: protein-export membrane protein SecD [K03072]
- Thet_1439: protein-export membrane protein SecF [K03074]
- Thet_1444: preprotein translocase, YajC subunit [K03210]
- Thet_2460: membrane protein insertase, YidC/Oxa1 family [K03217]
- Thet_0527: preprotein translocase, SecA subunit [K03070; EC 7.4.2.8]
- Thet_1187: signal recognition particle protein [K03106; EC 3.6.5.4]
- ffs (Thet_R0006): SRP RNA; RNA component of signal recognition particle [K01983]
- Thet_1185: signal recognition particle-docking protein FtsY [K03110]
- Thet_0028: signal peptidase I [K03100; EC 3.4.21.89]
- Thet_1632: lipoprotein signal peptidase [K03101; EC 3.4.23.36]
- Thet_1115: lipoprotein signal peptidase [K03101; EC 3.4.23.36]

Name of this pathway: Protein export - Thermoanaerobacter sp. X513
KEGG pathway thx03060
Class: Genetic Information Processing > Folding, sorting and degradation
